# Cardiolipin Biosynthesis CL(18:2(9Z,12Z)/20:2(11Z,14Z)/22:6(4Z,7Z,10Z,13Z,16Z,19Z)/18:1(9Z)) (SMP0218105)

Organism: Homo sapiens
Category: Metabolite Pathway / Metabolic

## Description
Cardiolipin (CL) is an important component of the inner mitochondrial membrane where it constitutes about 20% of the total lipid composition. It is essential for the optimal function of numerous enzymes that are involved in mitochondrial energy metabolism (Wikipedia). Cardiolipin biosynthesis occurs mainly in the mitochondria, but there also exists an alternative synthesis route for CDP-diacylglycerol that takes place in the endoplasmic reticulum. This second route may supplement this pathway. All membrane-localized enzymes are coloured dark green in the image. First, dihydroxyacetone phosphate (or glycerone phosphate) from glycolysis is used by the cytosolic enzyme glycerol-3-phosphate dehydrogenase [NAD(+)] to synthesize sn-glycerol 3-phosphate. Second, the mitochondrial outer membrane enzyme glycerol-3-phosphate acyltransferase esterifies an acyl-group to the sn-1 position of sn-glycerol 3-phosphate to form 1-acyl-sn-glycerol 3-phosphate (lysophosphatidic acid or LPA). Third, the enzyme 1-acyl-sn-glycerol-3-phosphate acyltransferase converts LPA into phosphatidic acid (PA or 1,2-diacyl-sn-glycerol 3-phosphate) by esterifying an acyl-group to the sn-2 position of the glycerol backbone. PA is then transferred to the inner mitochondrial membrane to continue cardiolipin synthesis. Fourth, magnesium-dependent phosphatidate cytidylyltransferase catalyzes the conversion of PA into CDP-diacylglycerol. Fifth, CDP-diacylglycerol--glycerol-3-phosphate 3-phosphatidyltransferase synthesizes phosphatidylglycerophosphate (PGP). Sixth, phosphatidylglycerophosphatase and protein-tyrosine phosphatase dephosphorylates PGP to form phosphatidylglycerol (PG). Last, cardiolipin synthase catalyzes the synthesis of cardiolipin by transferring a phosphatidyl group from a second CDP-diacylglycerol to PG. It requires a divalent metal cation cofactor.

## References
PMID 16678169, PMID 21173190, PMID 22409430, PMID 18238778, PMID 16460752, PMID 24549054, PMID 7772607, PMID 14702039, PMID 17974005